Reactions with no subsystem in Lactobacillus iners SPIN 1401G (part 1 of 2)
Subsystem of Lactobacillus iners SPIN 1401G (Tjmoutinho/Lactobacillus), a genome-scale metabolic model of Lactobacillus iners SPIN 1401G. It holds 226 reactions and 154 genes.

- H2O + N-Acyl-L-aspartate <-> L-Aspartate + Carboxylic acid in the cytosol. N-Acyl-L-aspartate amidohydrolase (EC 3.5.1.15), encoded by 879295_._3_._peg_._832.
- H2O + gly-asp-L <-> Glycine + L-Aspartate in the cytosol. aminopeptidase (EC 3.4.13.18), encoded by 879295_._3_._peg_._435 or 879295_._3_._peg_._229.
- H2O + Gly-Phe <-> Glycine + L-Phenylalanine in the cytosol. Gly-Phe aminopeptidase (EC 3.4.11.2), encoded by 879295_._3_._peg_._435 or 879295_._3_._peg_._229.
- H2O + L-alanylglycine <-> Glycine + L-Alanine in the cytosol. aminopeptidase (EC 3.4.13.18), encoded by 879295_._3_._peg_._435 or 879295_._3_._peg_._229.
- H2O + Gly-Tyr <-> Glycine + L-Tyrosine in the cytosol. Gly-Try aminopeptidase (EC 3.4.11.2), encoded by 879295_._3_._peg_._435 or 879295_._3_._peg_._229.
- H2O + Gly-Gln <-> Glycine + L-Glutamine in the cytosol. aminopeptidase (EC 3.4.13.18), encoded by 879295_._3_._peg_._435 or 879295_._3_._peg_._229.
- H2O + Gly-Cys <-> Glycine + L-Cysteine in the cytosol. Gly-Cys aminopeptidase (EC 3.4.11.2), encoded by 879295_._3_._peg_._435 or 879295_._3_._peg_._229.
- H2O + gly-glu-L <-> L-Glutamate + Glycine in the cytosol. methionyl aminopeptidase, encoded by 879295_._3_._peg_._435 or 879295_._3_._peg_._229.
- ATP + L-Glutamate + 10-Formyltetrahydrofolate -> ADP + Phosphate + H+ + 10-Formyl-THF-L-glutamate in the cytosol. 10-Formyltetrahydrofolate:L-glutamate ligase (ADP-forming) (EC 6.3.2.12, 6.3.2.17), encoded by (879295_._3_._peg_._1057 or 879295_._3_._peg_._1100) and (879295_._3_._peg_._1057 or 879295_._3_._peg_._1100).
- H2O + ala-L-glu-L <-> L-Glutamate + L-Alanine in the cytosol. methionyl aminopeptidase, encoded by 879295_._3_._peg_._435 or 879295_._3_._peg_._229.
- ATP + L-Glutamate + H+ <-> ADP + L-Glutamyl 1-phosphate in the cytosol. ATP:L-glutamate 1-phosphotransferase (EC 2.7.2.13), encoded by 879295_._3_._peg_._584.
- 41.2914 ATP + 0.00793966 NAD + 0.00793966 NADP + 0.00793966 CoA + 0.00793966 FAD + 0.00793966 Pyridoxal phosphate + 0.00793966 S-Adenosyl-L-methionine + 0.261005 L-Glutamate + 0.00793966 Heme + 0.00793966 Mn2+ + 0.409331 Glycine + 0.00793966 Zn2+ + 0.267561 L-Alanine + 0.0424026 GTP + 0.323695 L-Lysine + 0.148326 L-Aspartate + 0.00793966 GSH + 0.00793966 Sulfate + 0.193398 L-Arginine + 0.0261242 CTP + 0.261005 L-Glutamine + 0.216753 L-Serine + 0.00793966 TPP + 0.00793966 Cu2+ + 0.113498 L-Methionine + 0.0282247 UTP + 0.00793966 Ca2+ + 0.0544956 L-Tryptophan + 0.176189 L-Phenylalanine + 41.257 H+ + 0.11104 L-Tyrosine + 0.056954 L-Cysteine + 0.00793966 Tetrahydrofolate + 0.00793966 Cl- + 0.34746 L-Leucine + 0.0181374 dATP + 0.00793966 Putrescine + 0.0819482 L-Histidine + 0.161028 L-Proline + 0.148326 L-Asparagine + 0.00793966 Co2+ + 0.307716 L-Valine + 0.186842 L-Threonine + 0.00793966 Calomide + 0.00793966 10-Formyltetrahydrofolate + 0.00793966 K+ + 0.00793966 Riboflavin + 0.0087408 dGTP + 0.00793966 Mg + 0.00793966 Spermidine + 0.270429 L-Isoleucine + 0.00793966 5-Methyltetrahydrofolate + 0.0087408 dCTP + 0.0181374 TTP + 0.00793966 Siroheme + 0.00180606 Bactoprenyl diphosphate + 0.00793966 Fe2+ + 0.00793966 fe3 + 0.00180606 tcam + 0.00793966 ACP + 0.00793966 2-Demethylmenaquinone 8 + 0.00793966 Menaquinone 8 + 0.00858713 phosphatidylethanolamine dioctadecanoyl + 0.00858713 Phosphatidylglycerol dioctadecanoyl + 0.00793966 Ubiquinone-8 + 0.00180606 Peptidoglycan polymer (n subunits) + 0.00180606 glycerol teichoic acid (n=45), linked, unsubstituted + 0.00180606 glycerol teichoic acid (n=45), linked, D-ala substituted + 0.00180606 glycerol teichoic acid (n=45), linked, glucose substituted + 0.00858713 Diisoheptadecanoylphosphatidylethanolamine + 0.00858713 Dianteisoheptadecanoylphosphatidylethanolamine + 0.00858713 Diisoheptadecanoylphosphatidylglycerol + 0.00858713 Dianteisoheptadecanoylphosphatidylglycerol + 0.00180606 Stearoyllipoteichoic acid (n=24), linked, unsubstituted + 0.00180606 Isoheptadecanoyllipoteichoic acid (n=24), linked, unsubstituted + 0.00180606 Anteisoheptadecanoyllipoteichoic acid (n=24), linked, unsubstituted + 0.00180606 Stearoyllipoteichoic acid (n=24), linked, glucose substituted + 0.00180606 Isoheptadecanoyllipoteichoic acid (n=24), linked, glucose substituted + 0.00180606 Anteisoheptadecanoyllipoteichoic acid (n=24), linked, glucose substituted + 0.00180606 Stearoyllipoteichoic acid (n=24), linked, N-acetyl-D-glucosamine + 0.00180606 Isoheptadecanoyllipoteichoic acid (n=24), linked, N-acetyl-D-glucosamine + 0.00180606 Anteisoheptadecanoyllipoteichoic acid (n=24), linked, N-acetyl-D-glucosamine + 0.00180606 Stearoyllipoteichoic acid (n=24), linked, D-alanine substituted + 0.00180606 Isoheptadecanoyllipoteichoic acid (n=24), linked, D-alanine substituted + 0.00180606 Anteisoheptadecanoyllipoteichoic acid (n=24), linked, D-alanine substituted + 0.00858713 Stearoylcardiolipin (B. subtilis) + 0.00858713 Isoheptadecanoylcardiolipin (B. subtilis) + 0.00858713 Anteisoheptadecanoylcardiolipin (B. subtilis) + Protein biosynthesis + DNA replication + RNA transcription -> 45.354 H2O + 41.257 ADP + 41.2491 Phosphate + 0.184903 PPi + 0.00793966 Dimethylbenzimidazole + 0.00793966 Cobinamide + Biomass + 0.00793966 apo-ACP + 0.00722423 Peptidoglycan polymer (n-1 subunits) in the cytosol. GramPositiveBiomass auto biomass, no gene assigned.
- Undecaprenyl-diphospho-N-acetylmuramoyl--N-acetylglucosamine-L-ala-D-glu-meso-2-6-diaminopimeloyl-D-ala-D-ala + Peptidoglycan polymer (n-1 subunits) <-> Bactoprenyl diphosphate + Peptidoglycan polymer (n subunits) in the cytosol. Peptidoglycan subunit synthesis, encoded by 879295_._3_._peg_._490 or 879295_._3_._peg_._89.
- Prenol-45n teichoic acid-glucose substituted + Peptidoglycan polymer (n-1 subunits) -> H+ + Undecaprenylphosphate + glycerol teichoic acid (n=45), linked, glucose substituted in the cytosol. Teichoic acid (glucose substituted) export (EC 3.6.3.40), no gene assigned.
- Prenol-45n teichoic acid-alanine substituted + Peptidoglycan polymer (n-1 subunits) -> H+ + Undecaprenylphosphate + glycerol teichoic acid (n=45), linked, D-ala substituted in the cytosol. Teichoic acid (D-alanine substituted) export (EC 3.6.3.40), no gene assigned.
- Prenol-45n teichoic acid + Peptidoglycan polymer (n-1 subunits) -> H+ + Undecaprenylphosphate + glycerol teichoic acid (n=45), linked, unsubstituted in the cytosol. Teichoic acid (unsubstituted) export (EC 3.6.3.40), no gene assigned.
- H2O + ala-L-Thr-L <-> L-Alanine + L-Threonine in the cytosol. methionyl aminopeptidase, encoded by 879295_._3_._peg_._435 or 879295_._3_._peg_._229.
- H2O + Ala-Gln <-> L-Alanine + L-Glutamine in the cytosol. aminopeptidase (EC 3.4.13.18), encoded by 879295_._3_._peg_._435 or 879295_._3_._peg_._229.
- H2O + ala-L-asp-L <-> L-Alanine + L-Aspartate in the cytosol. aminopeptidase (EC 3.4.13.18), encoded by 879295_._3_._peg_._435 or 879295_._3_._peg_._229.
- H2O + Ala-His <-> L-Alanine + L-Histidine in the cytosol. aminopeptidase (EC 3.4.13.18), encoded by 879295_._3_._peg_._435 or 879295_._3_._peg_._229.
- H2O + H+ + met-L-ala-L <-> L-Alanine + L-Methionine in the cytosol. methionyl aminopeptidase, encoded by 879295_._3_._peg_._435 or 879295_._3_._peg_._229.
- H2O + Gly-Met <-> Glycine + L-Methionine in the cytosol. aminopeptidase (EC 3.4.13.18), encoded by 879295_._3_._peg_._435 or 879295_._3_._peg_._229.
- H2O + Gly-Leu <-> Glycine + L-Leucine in the cytosol. Gly-Leu aminopeptidase (EC 3.4.11.2), encoded by 879295_._3_._peg_._435 or 879295_._3_._peg_._229.
- H2O + Glycodeoxycholate <-> Glycine + Deoxycholate in the cytosol. Glycodeoxycholate amidohydrolase (EC 3.5.1.24), encoded by 879295_._3_._peg_._550.
- H2O + gly-asn-L <-> Glycine + L-Asparagine in the cytosol. methionyl aminopeptidase, encoded by 879295_._3_._peg_._435 or 879295_._3_._peg_._229.
- H2O + Taurodeoxycholate <-> Taurine + Deoxycholate in the cytosol. Taurodeoxycholate amidohydrolase (EC 3.5.1.24), encoded by 879295_._3_._peg_._550.
- ATP + L-Tyrosine + L-Cysteine + 1-deoxy-D-xylulose5-phosphate -> H2O + CO2 + PPi + AMP + L-Alanine + 2 H+ + 4-Methyl-5--2-phosphoethyl-thiazole + 4-Hydroxy-benzylalcohol in the cytosol. thiazole phosphate synthesis, encoded by 879295_._3_._peg_._1104.
- H2O + O-Acylcarnitine <-> Carboxylic acid + H+ + Carnitine in the cytosol. O-Acylcarnitine acylhydrolase (EC 3.1.1.28), encoded by 879295_._3_._peg_._622.
- 24 CDPglycerol + Diglucosyl-1,2 diisohexadecanoylglycerol <-> 24 CMP + 24 H+ + Isohexadecanoyllipoteichoic acid (n=24), linked, unsubstituted in the cytosol. isohexadecanoyl-lipoteichoic acid synthesis (n=24), linked, unsubstituted (EC 2.7.8.12), encoded by 879295_._3_._peg_._560.
- 24 ATP + 24 D-Alanine + Isohexadecanoyllipoteichoic acid (n=24), linked, unsubstituted -> 24 PPi + 24 AMP + 48 H+ + Isohexadecanoyllipoteichoic acid (n=24), linked, D-alanine substituted in the cytosol. isohexadecanoyl-lipoteichoic acid synthesis (n=24), unlinked, D-alanine substituted, encoded by 879295_._3_._peg_._121.
- 24 UDP-glucose + Isohexadecanoyllipoteichoic acid (n=24), linked, unsubstituted <-> 24 UDP + Isohexadecanoyllipoteichoic acid (n=24), linked, glucose substituted in the cytosol. isohexadecanoyl-lipoteichoic acid synthesis (n=24), linked, glucose substituted (EC 2.4.1.52), encoded by 879295_._3_._peg_._557.
- -> DNA replication in the cytosol. DNA replication, encoded by 879295_._3_._peg_._1034 and 879295_._3_._peg_._1113 and 879295_._3_._peg_._1152 and 879295_._3_._peg_._1166 and 879295_._3_._peg_._1173 and 879295_._3_._peg_._1174 and 879295_._3_._peg_._1180 and 879295_._3_._peg_._1203 and 879295_._3_._peg_._156 and 879295_._3_._peg_._158 and 879295_._3_._peg_._159 and 879295_._3_._peg_._162 and 879295_._3_._peg_._163 and 879295_._3_._peg_._418 and 879295_._3_._peg_._473 and 879295_._3_._peg_._474 and 879295_._3_._peg_._549 and 879295_._3_._peg_._975 and 879295_._3_._peg_._980.
- ATP + H+ + ribose-5-phosphate <-> ADP + Ribose 1,5-bisphosphate in the cytosol. ATP:D-ribose-5-phosphate 1-phosphotransferase (EC 2.7.1.18), encoded by 879295_._3_._peg_._1082.
- CTP + 1,2-diisohexadecanoyl-sn-glycerol 3-phosphate <-> PPi + H+ + CDP-1,2-diisohexadecanoylglycerol in the cytosol. isohexadecanoyl-phosphatidate cytidylyltransferase (EC 2.7.7.41), encoded by 879295_._3_._peg_._258.
- Glycerol-3-phosphate + CDP-1,2-diisohexadecanoylglycerol <-> CMP + Diisohexadecanoylphosphatidylglycerophosphate in the cytosol. isohexadecanoyl-CDPdiacylglycerol:sn-glycerol-3-phosphate 3-phosphatidyltransferase (EC 2.7.8.5), encoded by 879295_._3_._peg_._611.
- CMP-N-acetylneuraminate + GT1a <-> CMP + H+ + GQ1 in the cytosol. rxn03463 (EC 2.4.99.8), encoded by 879295_._3_._peg_._236.
- ATP + Nucleoside phosphate <-> ADP + NDP in the cytosol. ATP:nucleoside-phosphate phosphotransferase (EC 2.7.4.4), encoded by 879295_._3_._peg_._1036.
- CTP + 1,2-ditetradec-7-enoyl-sn-glycerol 3-phosphate <-> PPi + H+ + CDP-1,2-ditetradec-7-enoylglycerol in the cytosol. CDP-diacylglycerol synthetase (n-C14:1) (EC 2.7.7.41), encoded by 879295_._3_._peg_._258.
- Glycerol-3-phosphate + CDP-1,2-ditetradec-7-enoylglycerol <-> CMP + Phosphatidylglycerophosphate ditetradec-7-enoyl in the cytosol. Phosphatidylglycerol synthase (n-C14:1) (EC 2.7.8.5), encoded by 879295_._3_._peg_._611.
- H2O + Glycerophosphoglycerol <-> H+ + Glycerol-3-phosphate + Glycerol in the cytosol. Glycerophosphodiester phosphodiesterase (Glycerophosphoglycerol) (EC 3.1.4.46), encoded by 879295_._3_._peg_._50.
- Glycerol-3-phosphate + CDP-1,2-diisopentadecanoylglycerol <-> CMP + Diisopentadecanoylphosphatidylglycerophosphate in the cytosol. isopentadecanoyl-CDPdiacylglycerol:sn-glycerol-3-phosphate 3-phosphatidyltransferase (EC 2.7.8.5), encoded by 879295_._3_._peg_._611.
- Glycerol-3-phosphate + CDP-1,2-dianteisopentadecanoylglycerol <-> CMP + Dianteisopentadecanoylphosphatidylglycerophosphate in the cytosol. anteisopentadecanoyl-CDPdiacylglycerol:sn-glycerol-3-phosphate 3-phosphatidyltransferase (EC 2.7.8.5), encoded by 879295_._3_._peg_._611.
- Glycerol-3-phosphate + CDP-1,2-dihexadecanoylglycerol <-> CMP + Phosphatidylglycerophosphate dihexadecanoyl in the cytosol. Phosphatidylglycerol synthase (n-C16:0) (EC 2.7.8.5), encoded by 879295_._3_._peg_._611.
- Glycerol-3-phosphate + CDP-1,2-dioctadec-11-enoylglycerol <-> CMP + Phosphatidylglycerophosphate dioctadec-11-enoyl in the cytosol. Phosphatidylglycerol synthase (n-C18:1) (EC 2.7.8.5), encoded by 879295_._3_._peg_._611.
- Glycerol-3-phosphate + CDP-1,2-dioctadecanoylglycerol <-> CMP + Phosphatidylglycerophosphate dioctadecanoyl in the cytosol. Phosphatidylglycerol synthase (n-C18:0) (EC 2.7.8.5), encoded by 879295_._3_._peg_._611.
- Glycerol-3-phosphate + CDP-1,2-dianteisoheptadecanoylglycerol <-> CMP + Dianteisoheptadecanoylphosphatidylglycerophosphate in the cytosol. anteisoheptadecanoyl-CDPdiacylglycerol:sn-glycerol-3-phosphate 3-phosphatidyltransferase (EC 2.7.8.5), encoded by 879295_._3_._peg_._611.
- H2O + Dianteisoheptadecanoylphosphatidylglycerophosphate -> Phosphate + H+ + Dianteisoheptadecanoylphosphatidylglycerol in the cytosol. anteisoheptadecanoyl-Phosphatidylglycerophosphate phosphohydrolase (EC 3.1.3.27), no gene assigned.
- 2 Dianteisoheptadecanoylphosphatidylglycerol -> Glycerol + Anteisoheptadecanoylcardiolipin (B. subtilis) in the cytosol. anteisoheptadecanoyl-cardiolipin synthase, no gene assigned.
- Glycerol-3-phosphate + CDP-1,2-ditetradecanoylglycerol <-> CMP + Phosphatidylglycerophosphate ditetradecanoyl in the cytosol. Phosphatidylglycerol synthase (n-C14:0) (EC 2.7.8.5), encoded by 879295_._3_._peg_._611.
- Glycerol-3-phosphate + CDP-1,2-diisoheptadecanoylglycerol <-> CMP + Diisoheptadecanoylphosphatidylglycerophosphate in the cytosol. isoheptadecanoyl-CDPdiacylglycerol:sn-glycerol-3-phosphate 3-phosphatidyltransferase (EC 2.7.8.5), encoded by 879295_._3_._peg_._611.
- H2O + Diisoheptadecanoylphosphatidylglycerophosphate -> Phosphate + H+ + Diisoheptadecanoylphosphatidylglycerol in the cytosol. isoheptadecanoyl-Phosphatidylglycerophosphate phosphohydrolase (EC 3.1.3.27), no gene assigned.
- 2 Diisoheptadecanoylphosphatidylglycerol -> Glycerol + Isoheptadecanoylcardiolipin (B. subtilis) in the cytosol. isoheptadecanoyl-cardiolipin synthase, no gene assigned.
- Glycerol-3-phosphate + CDP-1,2-diisotetradecanoylglycerol <-> CMP + Diisotetradecanoylphosphatidylglycerophosphate in the cytosol. isotetradecanoyl-CDPdiacylglycerol:sn-glycerol-3-phosphate 3-phosphatidyltransferase (EC 2.7.8.5), encoded by 879295_._3_._peg_._611.
- Glycerol-3-phosphate + CDP-1,2-didodecanoylglycerol <-> CMP + Phosphatidylglycerophosphate didodecanoyl in the cytosol. Phosphatidylglycerol synthase (n-C12:0) (EC 2.7.8.5), encoded by 879295_._3_._peg_._611.
- Glycerol-3-phosphate + CDP-1,2-dihexadec-9-enoylglycerol <-> CMP + Phosphatidylglycerophosphate dihexadec-9-enoyl in the cytosol. Phosphatidylglycerol synthase (n-C16:1) (EC 2.7.8.5), encoded by 879295_._3_._peg_._611.
- 2 H+ + Glycerol-3-phosphate + ocdca -> H2O + 2-octadecanoyl-sn-glycerol 3-phosphate in the cytosol. Lysophospholipase L2 (2-acylglycerophosphotidate, n-C18:0) (EC 3.1.1.5), no gene assigned.
- H+ + ocdca + 2-octadecanoyl-sn-glycerol 3-phosphate -> H2O + 1,2-dioctadecanoyl-sn-glycerol 3-phosphate in the cytosol. Phospholipase A1 (phosphatidate, n-C18:0) (periplasm) (EC 3.1.1.32), no gene assigned.
- CTP + 1,2-dioctadecanoyl-sn-glycerol 3-phosphate <-> PPi + H+ + CDP-1,2-dioctadecanoylglycerol in the cytosol. CDP-diacylglycerol synthetase (n-C18:0) (EC 2.7.7.41), encoded by 879295_._3_._peg_._258.
- H2O + 1,2-dioctadecanoyl-sn-glycerol 3-phosphate -> Phosphate + H+ + 1,2-Diacyl-sn-glycerol dioctadecanoyl in the cytosol. Phosphatidate phosphatase (n-C18:0) (EC 3.1.3.4), no gene assigned.
- UDP-glucose + 1,2-Diacyl-sn-glycerol dioctadecanoyl -> UDP + Monoglucosyl-1,2 distearoylglycerol in the cytosol. stearoyl-UDP-glucosyltransferase (monoglucosyl), no gene assigned.
- UDP-glucose + Monoglucosyl-1,2 distearoylglycerol -> UDP + Diglucosyl-1,2 distearoylglycerol in the cytosol. stearoyl-UDP-glucosyltransferase (diglucosyl), no gene assigned.
- 24 CDPglycerol + Diglucosyl-1,2 distearoylglycerol <-> 24 CMP + 24 H+ + Stearoyllipoteichoic acid (n=24), linked, unsubstituted in the cytosol. stearoyl-lipoteichoic acid synthesis (n=24), linked, unsubstituted (EC 2.7.8.12), encoded by 879295_._3_._peg_._560.
- 24 UDP-glucose + Stearoyllipoteichoic acid (n=24), linked, unsubstituted <-> 24 UDP + Stearoyllipoteichoic acid (n=24), linked, glucose substituted in the cytosol. stearoyl-lipoteichoic acid synthesis (n=24), linked, glucose substituted (EC 2.4.1.52), encoded by 879295_._3_._peg_._557.
- 24 ATP + 24 D-Alanine + Stearoyllipoteichoic acid (n=24), linked, unsubstituted -> 24 PPi + 24 AMP + 48 H+ + Stearoyllipoteichoic acid (n=24), linked, D-alanine substituted in the cytosol. stearoyl-lipoteichoic acid synthesis (n=24), unlinked, D-alanine substituted, encoded by 879295_._3_._peg_._121.
- 24 UDP-N-acetylglucosamine + Stearoyllipoteichoic acid (n=24), linked, unsubstituted -> 24 UDP + Stearoyllipoteichoic acid (n=24), linked, N-acetyl-D-glucosamine in the cytosol. stearoyl-lipoteichoic acid synthesis (n=24), linked, N-acetylglucosamine substituted (EC 2.7.8.-), no gene assigned.
- Glycerol-3-phosphate + fa11coa -> CoA + 1-isoheptadecanoyl-sn-glycerol 3-phosphate in the cytosol. isoheptadecanoyl-glycerol-3-phosphate O-acyltransferase (EC 2.3.1.15), no gene assigned.
- fa11coa + 1-isoheptadecanoyl-sn-glycerol 3-phosphate -> CoA + H+ + 1,2-diisoheptadecanoyl-sn-glycerol 3-phosphate in the cytosol. isoheptadecanoyl-1-acylglycerol-3-phosphate O-acyltransferase (EC 2.3.1.51), no gene assigned.
- CTP + 1,2-diisoheptadecanoyl-sn-glycerol 3-phosphate <-> PPi + H+ + CDP-1,2-diisoheptadecanoylglycerol in the cytosol. isoheptadecanoyl-phosphatidate cytidylyltransferase (EC 2.7.7.41), encoded by 879295_._3_._peg_._258.
- L-Serine + CDP-1,2-diisoheptadecanoylglycerol -> CMP + 2 H+ + Diisoheptadecanoylphosphatidylserine in the cytosol. isoheptadecanoyl-CDPdiacylglycerol-serine O-phosphatidyltransferase (EC 2.7.8.8), no gene assigned.
- 2 H+ + Diisoheptadecanoylphosphatidylserine -> CO2 + Diisoheptadecanoylphosphatidylethanolamine in the cytosol. isoheptadecanoyl-phosphatidylserine decarboxylase (EC 4.1.1.65), no gene assigned.
- H2O + 1,2-diisoheptadecanoyl-sn-glycerol 3-phosphate -> Phosphate + H+ + 1,2-Diisoheptadecanoyl-sn-glycerol in the cytosol. isoheptadecanoyl-phosphatidic acid phosphatase (EC 3.1.3.4), no gene assigned.
- UDP-glucose + 1,2-Diisoheptadecanoyl-sn-glycerol -> UDP + Monoglucosyl-1,2 diisoheptadecanoylglycerol in the cytosol. isoheptadecanoyl-UDP-glucosyltransferase (monoglucosyl), no gene assigned.
- UDP-glucose + Monoglucosyl-1,2 diisoheptadecanoylglycerol -> UDP + Diglucosyl-1,2 diisoheptadecanoylglycerol in the cytosol. isoheptadecanoyl-UDP-glucosyltransferase (diglucosyl), no gene assigned.
- 24 CDPglycerol + Diglucosyl-1,2 diisoheptadecanoylglycerol <-> 24 CMP + 24 H+ + Isoheptadecanoyllipoteichoic acid (n=24), linked, unsubstituted in the cytosol. isoheptadecanoyl-lipoteichoic acid synthesis (n=24), linked, unsubstituted (EC 2.7.8.12), encoded by 879295_._3_._peg_._560.
- 24 UDP-glucose + Isoheptadecanoyllipoteichoic acid (n=24), linked, unsubstituted <-> 24 UDP + Isoheptadecanoyllipoteichoic acid (n=24), linked, glucose substituted in the cytosol. isoheptadecanoyl-lipoteichoic acid synthesis (n=24), linked, glucose substituted (EC 2.4.1.52), encoded by 879295_._3_._peg_._557.
- 24 ATP + 24 D-Alanine + Isoheptadecanoyllipoteichoic acid (n=24), linked, unsubstituted -> 24 PPi + 24 AMP + 48 H+ + Isoheptadecanoyllipoteichoic acid (n=24), linked, D-alanine substituted in the cytosol. isoheptadecanoyl-lipoteichoic acid synthesis (n=24), unlinked, D-alanine substituted, encoded by 879295_._3_._peg_._121.
- 24 UDP-N-acetylglucosamine + Isoheptadecanoyllipoteichoic acid (n=24), linked, unsubstituted -> 24 UDP + Isoheptadecanoyllipoteichoic acid (n=24), linked, N-acetyl-D-glucosamine in the cytosol. isoheptadecanoyl-lipoteichoic acid synthesis (n=24), linked, N-acetylglucosamine substituted (EC 2.7.8.-), no gene assigned.
- Glycerol-3-phosphate + fa12coa -> CoA + 1-anteisoheptadecanoyl-sn-glycerol 3-phosphate in the cytosol. anteisoheptadecanoyl-glycerol-3-phosphate O-acyltransferase (EC 2.3.1.15), no gene assigned.
- fa12coa + 1-anteisoheptadecanoyl-sn-glycerol 3-phosphate -> CoA + H+ + 1,2-dianteisoheptadecanoyl-sn-glycerol 3-phosphate in the cytosol. anteisoheptadecanoyl-1-acylglycerol-3-phosphate O-acyltransferase (EC 2.3.1.51), no gene assigned.
- CTP + 1,2-dianteisoheptadecanoyl-sn-glycerol 3-phosphate <-> PPi + H+ + CDP-1,2-dianteisoheptadecanoylglycerol in the cytosol. anteisoheptadecanoyl-phosphatidate cytidylyltransferase (EC 2.7.7.41), encoded by 879295_._3_._peg_._258.
- L-Serine + CDP-1,2-dianteisoheptadecanoylglycerol -> CMP + 2 H+ + Dianteisoheptadecanoylphosphatidylserine in the cytosol. anteisoheptadecanoyl-CDPdiacylglycerol-serine O-phosphatidyltransferase (EC 2.7.8.8), no gene assigned.
- 2 H+ + Dianteisoheptadecanoylphosphatidylserine -> CO2 + Dianteisoheptadecanoylphosphatidylethanolamine in the cytosol. anteisoheptadecanoyl-phosphatidylserine decarboxylase (EC 4.1.1.65), no gene assigned.
- H2O + 1,2-dianteisoheptadecanoyl-sn-glycerol 3-phosphate -> Phosphate + H+ + 1,2-Dianteisoheptadecanoyl-sn-glycerol in the cytosol. anteisoheptadecanoyl-phosphatidic acid phosphatase (EC 3.1.3.4), no gene assigned.
- UDP-glucose + 1,2-Dianteisoheptadecanoyl-sn-glycerol -> UDP + Monoglucosyl-1,2 dianteisoheptadecanoylglycerol in the cytosol. anteisoheptadecanoyl-UDP-glucosyltransferase (monoglucosyl), no gene assigned.
- UDP-glucose + Monoglucosyl-1,2 dianteisoheptadecanoylglycerol -> UDP + Diglucosyl-1,2 dianteisoheptadecanoylglycerol in the cytosol. anteisoheptadecanoyl-UDP-glucosyltransferase (diglucosyl), no gene assigned.
- 24 CDPglycerol + Diglucosyl-1,2 dianteisoheptadecanoylglycerol <-> 24 CMP + 24 H+ + Anteisoheptadecanoyllipoteichoic acid (n=24), linked, unsubstituted in the cytosol. anteisoheptadecanoyl-lipoteichoic acid synthesis (n=24), linked, unsubstituted (EC 2.7.8.12), encoded by 879295_._3_._peg_._560.
- 24 UDP-glucose + Anteisoheptadecanoyllipoteichoic acid (n=24), linked, unsubstituted <-> 24 UDP + Anteisoheptadecanoyllipoteichoic acid (n=24), linked, glucose substituted in the cytosol. anteisoheptadecanoyl-lipoteichoic acid synthesis (n=24), linked, glucose substituted (EC 2.4.1.52), encoded by 879295_._3_._peg_._557.
- 24 ATP + 24 D-Alanine + Anteisoheptadecanoyllipoteichoic acid (n=24), linked, unsubstituted -> 24 PPi + 24 AMP + 48 H+ + Anteisoheptadecanoyllipoteichoic acid (n=24), linked, D-alanine substituted in the cytosol. anteisoheptadecanoyl-lipoteichoic acid synthesis (n=24), unlinked, D-alanine substituted, encoded by 879295_._3_._peg_._121.
- 24 UDP-N-acetylglucosamine + Anteisoheptadecanoyllipoteichoic acid (n=24), linked, unsubstituted -> 24 UDP + Anteisoheptadecanoyllipoteichoic acid (n=24), linked, N-acetyl-D-glucosamine in the cytosol. anteisoheptadecanoyl-lipoteichoic acid synthesis (n=24), linked, N-acetylglucosamine substituted (EC 2.7.8.-), no gene assigned.
- CMP-N-acetylneuraminate + GD1a <-> CMP + H+ + GT1b in the cytosol. rxn03185 (EC 2.4.99.8), encoded by 879295_._3_._peg_._236.
- ATP + Volemulose <-> ADP + Sedoheptulose 1-phosphate in the cytosol. ATP:sedoheptulose 1-phosphotransferase (EC 2.7.1.3), encoded by 879295_._3_._peg_._863.
- NADH + 2 H+ + Riboflavin <-> NAD + Reduced riboflavin in the cytosol. reduced-riboflavin:NAD+ oxidoreductase (EC 1.5.1.30, 1.5.1.41), encoded by 879295_._3_._peg_._233.
- NAD + TTP <-> NADP + H+ + dTDP in the cytosol. NAD kinase (dTTP) (EC 2.7.1.23), encoded by 879295_._3_._peg_._625.
- H2O + gly-pro-L -> Glycine + L-Proline in the cytosol. methionyl aminopeptidase, encoded by 879295_._3_._peg_._435 or 879295_._3_._peg_._229.
- CTP + 1,2-diisotetradecanoyl-sn-glycerol 3-phosphate <-> PPi + H+ + CDP-1,2-diisotetradecanoylglycerol in the cytosol. isotetradecanoyl-phosphatidate cytidylyltransferase (EC 2.7.7.41), encoded by 879295_._3_._peg_._258.
- L-Lactate + Ubiquinone-8 -> Pyruvate + Ubiquinol-8 in the cytosol. lactate oxidation (EC 1.1.2.3), encoded by 879295_._3_._peg_._564 or 879295_._3_._peg_._664.
- H2O + H+ + Biuret <-> CO2 + NH3 + Urea in the cytosol. Biuret amidohydrolase (EC 3.5.1.84), encoded by 879295_._3_._peg_._1212.
- ATP + NH3 + Undecaprenyl-diphospho-N-acetylmuramoyl-(N-acetylglucosamine)-L-alanyl-D-glutamyl-L-lysyl-D-alanyl-D-alanine -> ADP + Phosphate + H+ + Undecaprenyl-diphospho-N-acetylmuramoyl-(N-acetylglucosamine)-L-alanyl-D-glutaminyl-L-lysyl-D-alanyl-D-alanine in the cytosol. Undecaprenyl-diphospho-N-acetylmuramoyl-(N-acetylglucosamine)- (EC 6.3.1.2), encoded by 879295_._3_._peg_._377.
- H+ + dATP + GMP <-> GDP + dADP in the cytosol. guanylate kinase (GMP:dATP), encoded by 879295_._3_._peg_._1036.
- NAD + 5beta-Cholestane-3alpha,7alpha,26-triol <-> NADH + H+ + 3alpha,7alpha-Dihydroxy-5beta-cholestan-26-al in the cytosol. rxn03282 (EC 1.1.1.1), encoded by 879295_._3_._peg_._292.
- H2O + Brachiose -> 2 D-Glucose in the cytosol. Isomaltose 6-alpha-D-glucanohydrolase (EC 3.2.1.10), encoded by 879295_._3_._peg_._808 or 879295_._3_._peg_._809.
- H2O + Maltopentaose <-> D-Glucose + Maltotetraose in the cytosol. Maltodextrin glucosidase (maltopentaose), encoded by 879295_._3_._peg_._808 or 879295_._3_._peg_._809.
- H2O + Maltohexaose <-> D-Glucose + Maltopentaose in the cytosol. Maltodextrin glucosidase (maltohexaose), encoded by 879295_._3_._peg_._808 or 879295_._3_._peg_._809.
- H2O + Maltotetraose <-> D-Glucose + Amylotriose in the cytosol. Maltodextrin glucosidase (maltotetraose), encoded by 879295_._3_._peg_._808 or 879295_._3_._peg_._809.
- D-Glucose <-> D-Fructose in the cytosol. D-glucose aldose-ketose-isomerase (EC 5.3.1.5), encoded by 879295_._3_._peg_._1087.
- H2O + Maltoheptaose <-> D-Glucose + Maltohexaose in the cytosol. Maltodextrin glucosidase (maltoheptaose), encoded by 879295_._3_._peg_._808 or 879295_._3_._peg_._809.
- -> RNA transcription in the cytosol. RNA transcription, encoded by 879295_._3_._peg_._1114 and 879295_._3_._peg_._165 and 879295_._3_._peg_._185 and 879295_._3_._peg_._186 and 879295_._3_._peg_._263 and 879295_._3_._peg_._344 and 879295_._3_._peg_._649 and 879295_._3_._peg_._650 and 879295_._3_._peg_._744.
- CTP + 1,2-didodecanoyl-sn-glycerol 3-phosphate <-> PPi + H+ + CDP-1,2-didodecanoylglycerol in the cytosol. CDP-diacylglycerol synthetase (n-C12:0) (EC 2.7.7.41), encoded by 879295_._3_._peg_._258.